AGORA2 Salmonella enterica subsp enterica serovar Thompson str 2010K 1863: Vitamin B12 metabolism
Organism: Salmonella enterica subsp enterica serovar Thompson str 2010K 1863
36 reactions and 28 genes.

1. Cobinamide adenyltransferase (CBIAT), EC 2.5.1.17
   ATP + Cobinamide + H+ <=> Adenosyl cobinamide + triphosphate(5-)  (cytosol)
   Genes: C764_RS0107670

2. Adenosyl cobinamide kinase (ADOCBIK), EC 2.7.1.156
   Adenosyl cobinamide + ATP => Adenosyl cobinamide phosphate + ADP + H+  (cytosol)
   Genes: C764_RS0106070

3. Adenosyl cobinamide phosphate guanyltransferase (ACBIPGT), EC 2.7.1.156
   Adenosyl cobinamide phosphate + GTP + H+ => Adenosine-GDP-cobinamide + Diphosphate  (cytosol)
   Genes: 1235460.3.1231_35.peg

4. Adenosylcobalamin 5-phosphate synthase (ADOCBLS), EC 3.1.3.73
   Adenosine-GDP-cobinamide + N1-(alpha-D-ribosyl)-5,6-dimethylbenzimidazole => Adenosylcobalamin + GMP + H+  (cytosol)
   Genes: 1235460.3.1232_37.peg

5. Adenosyl cobinamide kinase (GTP) (ADOCBIK2), EC 2.7.1.156
   Adenosyl cobinamide + GTP => Adenosyl cobinamide phosphate + GDP + H+  (cytosol)
   Genes: C764_RS0106070

6. NADH cobIIalamin oxidoreductase (CBL2D), EC 1.16.1.4
   2 Cob(I)alamin + H+ + NAD+ <=> 2 Cob(II)alamin + NADH  (cytosol)
   Genes: C764_RS0105895

7. precorrin-3B C17-methyltransferase (CPC3MT), EC 2.1.1.131
   S-Adenosyl-L-methionine + cobalt-precorrin 3 => S-Adenosyl-L-homocysteine + cobalt-precorrin 4  (cytosol)
   Genes: 1235460.3.1221_9.peg or 1235460.3.1222_9.peg

8. S adenosyl L methionine precorrin 1 C methyltransferase (P1CM)
   S-Adenosyl-L-methionine + Precorrin 1 <=> S-Adenosyl-L-homocysteine + dihydrosirohydrochlorin  (cytosol)
   Genes: C764_RS0100900

9. S adenosyl L methionine uroporphyrinogen III C methyltransferase (UPP3MT3)
   S-Adenosyl-L-methionine + Uroporphyrinogen III <=> S-Adenosyl-L-homocysteine + H+ + Precorrin 1  (cytosol)
   Genes: C764_RS0100900

10. precorrin-2 C20-methyltransferase (PC20M), EC 2.1.1.130
   S-Adenosyl-L-methionine + dihydrosirohydrochlorin => S-Adenosyl-L-homocysteine + H+ + Precorrin 3 A  (cytosol)
   Genes: 1235460.3.1225.peg

11. sirohydrochlorin dehydrogenase (NAD) (SHCHD2), EC 1.3.1.76, 2.1.1.107
   dihydrosirohydrochlorin + NAD+ => H+ + NADH + sirohydrochlorin  (cytosol)
   Genes: 1235460.3.190_1_2.peg or 1235460.3.190_1_2.peg

12. sirohydrochlorin cobaltochelatase, irreversible (SHCHCC2), EC 4.99.1.3
   Co2+ + sirohydrochlorin => cobalt-precorrin 2 + H+  (cytosol)
   Genes: 1235460.3.1224_3.peg

13. sirohydrochlorin ferrochelatase (SHCHF), EC 2.1.1.107, 1.3.1.76, 4.99.1.4
   Fe2+ + sirohydrochlorin => 3 H+ + Siroheme  (cytosol)
   Genes: C764_RS0100900 or C764_RS0106035

14. precorrin-4 C11-methyltransferase (CPC4MT), EC 2.1.1.133
   S-Adenosyl-L-methionine + cobalt-precorrin 4 => S-Adenosyl-L-homocysteine + cobalt-precorrin 5 + H+  (cytosol)

15. precorrin-5 C1-methyltransferase (CPC5MT), EC 2.1.1.-
   S-Adenosyl-L-methionine + cobalt-precorrin 5 + H2O => Acetaldehyde + S-Adenosyl-L-homocysteine + cobalt-precorrin 6 + H+  (cytosol)

16. precorrin-6A reductase (CPC6R), EC 1.3.1.54
   cobalt-precorrin 6 + H+ + NADPH => cobalt-dihydro-precorrin 6 + NADP+  (cytosol)
   Genes: 1235460.3.1223_15.peg

17. precorrin-6Y C5,15-methyltransferase (decarboxylating) (CPC6MT), EC 2.1.1.132
   2 S-Adenosyl-L-methionine + cobalt-dihydro-precorrin 6 => 2 S-Adenosyl-L-homocysteine + CO2 + cobalt-precorrin 8 + H+  (cytosol)
   Genes: 1235460.3.1218_21.peg

18. precorrin-8X methylmutase (CPC8MM), EC 5.4.1.2
   cobalt-precorrin 8 <=> Cobyrinate  (cytosol)
   Genes: 1235460.3.1216_24.peg

19. Cob(II)yrinate a,c-diamide synthase (glutamine-hydrolysing) (CYRDAS), EC 6.3.1.-
   2 ATP + Cobyrinate + 2 L-glutamine + H2O => 2 ADP + Cob(II)yrinate a,c diamide + 2 L-glutamate + H+ + Diphosphate  (cytosol)
   Genes: 1235460.3.1214_27.peg

20. cob(II)yrinic acid a,c-diamide reductase (CYRDAR), EC 1.16.8.1
   2 Cob(II)yrinate a,c diamide + NADH => 2 Cob(I)yrinate a,c diamide + H+ + NAD+  (cytosol)

21. cob(I)yrinic acid a,c-diamide adenosyltransferase (CYRDAAT), EC 2.5.1.17
   ATP + Cob(I)yrinate a,c diamide + H+ => Adenosyl cobyrinate diamide + triphosphate(5-)  (cytosol)
   Genes: 1235460.3.1199_31.peg or 1235460.3.1544_29.peg

22. adenosylcobyric acid synthase (glutamine-hydrolysing) (ADCYRS), EC 6.3.5.10
   Adenosyl cobyrinate diamide + 4 ATP + 4 L-glutamine + 4 H2O => adenosyl-cobyric acid + 4 ADP + 4 L-glutamate + 4 H+ + 4 phosphate  (cytosol)
   Genes: 1235460.3.1230.peg

23. adenosylcobinamide-phosphate synthase (ADCPS1), EC 6.3.1.10
   adenosyl-cobyric acid + 1-Aminopropan-2-ol + ATP => Adenosyl cobinamide + ADP + H+ + phosphate  (cytosol)
   Genes: 1235460.3.3838.peg

24. adenosylcobinamide-phosphate synthase (ADCPS2), EC 6.3.1.10
   adenosyl-cobyric acid + D-1-Aminopropan-2-ol O-phosphate + ATP => Adenosyl cobinamide phosphate + ADP + H+ + phosphate  (cytosol)
   Genes: 1235460.3.1215_33.peg

25. Precorrin-5 C1-methyltransferase, step 2 (CPC5MT2)
   S-Adenosyl-L-methionine + Cobalt-precorrin-5b => S-Adenosyl-L-homocysteine + cobalt-precorrin 6  (cytosol)
   Genes: 1235460.3.1217_13.peg

26. Oxygen Independent coproporphyrinogen-III oxidase (CPPPGO2), EC 1.3.99.22
   2 S-Adenosyl-L-methionine + Coproporphyrinogen III => 2 CO2 + 2 5-Deoxyadenosine + 2 L-methionine + Protoporphyrinogen IX  (cytosol)
   Genes: C764_RS0116945

27. protoporphyrinogen oxidase (anaerobic) (PPPGO3), EC 1.3.3.4
   3 Fumarate + Protoporphyrinogen IX => Protoporphyrin + 3 Succinate  (cytosol)
   Genes: C764_RS0122485

28. L threonine kinase (LTHRK), EC 2.7.1.177
   ATP + L-threonine => ADP + H+ + L-Threonine O-3-phosphate  (cytosol)

29. threonine-phosphate decarboxylase (THRPD), EC 4.1.1.81
   H+ + L-Threonine O-3-phosphate => D-1-Aminopropan-2-ol O-phosphate + CO2  (cytosol)
   Genes: 1235460.3.1410.peg

30. precorrin-3B C17-methyltransferase (PC17M), EC 2.1.1.131
   S-Adenosyl-L-methionine + Precorrin 3B => S-Adenosyl-L-homocysteine + 3 H+ + Precorrin 4  (cytosol)
   Genes: 1235460.3.1221_9.peg or 1235460.3.1222_9.peg

31. precorrin-4 C11-methyltransferase (PC11M), EC 2.1.1.133
   S-Adenosyl-L-methionine + Precorrin 4 => S-Adenosyl-L-homocysteine + H+ + Precorrin 5  (cytosol)
   Genes: 1235460.3.1220.peg

32. precorrin-6A reductase (PC6AR), EC 1.3.1.54
   H+ + NADPH + Precorrin 6A => NADP+ + Precorrin 6B  (cytosol)
   Genes: 1235460.3.1223_15.peg

33. precorrin-6Y C5,15-methyltransferase (decarboxylating) (PC6YM), EC 2.1.1.132
   2 S-Adenosyl-L-methionine + Precorrin 6B => 2 S-Adenosyl-L-homocysteine + CO2 + 2 H+ + Precorrin 8  (cytosol)
   Genes: 1235460.3.1219_17.peg

34. precorrin-8X methylmutase (PC8XM), EC 5.4.1.2
   H+ + Precorrin 8 => Hydrogenobyrinate  (cytosol)
   Genes: 1235460.3.1216_24.peg

35. Hydrogenobyrinate  <=> Hydrogenobyrinate a,c diamide (R05224), EC 6.3.5.9, 6.3.5.11
   2 ATP + 2 L-glutamine + H2O + Hydrogenobyrinate => 2 ADP + 2 L-glutamate + H+ + Hydrogenobyrinate a,c diamide + Diphosphate  (cytosol)
   Genes: 1235460.3.1214_27.peg

36. alpha-ribazole 5-phosphate phosphatase (RZ5PP), EC 3.1.3.-
   N1-(5-Phospho-alpha-D-ribosyl)-5,6-dimethylbenzimidazole + H2O => phosphate + N1-(alpha-D-ribosyl)-5,6-dimethylbenzimidazole  (cytosol)
   Genes: C764_RS0107015